One subsystem of KBase model GCF_000941055.1, a genome-scale metabolic model of Siansivirga zeaxanthinifaciens CC-SAMT-1: 3 reactions and 3 genes.
The model file names no subsystems; reactions are grouped by the subsystem or pathway that their identifiers have in BiGG, VMH, KEGG or MetaCyc, so a group may be only a fragment of its pathway.

1. thiazole phosphate synthesis
   ATP + L-Tyrosine + L-Cysteine + 1-deoxy-D-xylulose5-phosphate => H2O + CO2 + PPi + AMP + L-Alanine + 2 H+ + 4-Methyl-5--2-phosphoethyl-thiazole + 4-Hydroxy-benzylalcohol  (cytosol)
   Genes: AW14_RS04410 and AW14_RS10100 and AW14_RS10710

2. S-adenosylmethione:2-demethylmenaquinone methyltransferase
   S-Adenosyl-L-methionine + 2-Demethylmenaquinone 8 => S-Adenosyl-homocysteine + H+ + Menaquinone 8  (cytosol)

3. 4-amino-2-methyl-5-phosphomethylpyrimidine synthetase
   H2O + NAD + AIR => NADH + 2 Formate + 4 H+ + 4-Amino-5-phosphomethyl-2-methylpyrimidine  (cytosol)

Genes: AW14_RS04410, AW14_RS10100, AW14_RS10710

Subsystem: Cofactor and Prosthetic Group Biosynthesis